One subsystem of Lactobacillus plantarum strain CIF17A4 (Tjmoutinho/Lactobacillus), a genome-scale metabolic model of Lactiplantibacillus plantarum: 3 reactions and 2 genes.
The model file names no subsystems; reactions are grouped by the subsystem or pathway that their identifiers have in BiGG, VMH, KEGG or MetaCyc, so a group may be only a fragment of its pathway.

- H2O + Inositol 1-phosphate => Phosphate + L-Inositol in the cytosol. 1D-myo-Inositol 1-phosphate phosphohydrolase (EC 3.1.3.25), encoded by 1590_._342_._peg_._1720.
- ATP + Inositol 1,3,4,6-tetrakisphosphate <=> ADP + Inositol 1,3,4,5,6-pentakisphosphate in the cytosol. ATP:1D-myo-inositol-1,3,4,6-tetrakisphosphate 5-phosphotransferase (EC 2.7.1.140), encoded by 1590_._342_._peg_._2347.
- H2O + Inositol 4-phosphate => Phosphate + L-Inositol in the cytosol. 1D-myo-Inositol 4-phosphate phosphohydrolase (EC 3.1.3.25), encoded by 1590_._342_._peg_._1720.

Subsystem: Inositol phosphate metabolism